miBC2022_Adlercreutzia_agrestimuris_DSM109821-draft (thh32/MiMiC2): Fe(II) oxidation
Organism: an organism or community that the file does not name
13 reactions and 5 genes.

1. quinone reductase, EC 7.1.1.2, 1.6.5.3
   H+ + NADH + Menaquinone 7 → NAD + mql7  (cytosol)
   Genes: NODE_2_length_567955_cov_523.335866_264376_266148 and (NODE_3_length_287758_cov_510.490171_149496_150536 or NODE_4_length_266613_cov_517.360375_17037_18656) and NODE_4_length_266613_cov_517.360375_11713_13764 and NODE_4_length_266613_cov_517.360375_15559_16971

2. NADH:ubiquinone oxidoreductase, EC 7.1.1.2, 1.6.5.3
   H+ + NADH + Q → NAD + QH2  (cytosol)
   Genes: NODE_2_length_567955_cov_523.335866_264376_266148 and (NODE_3_length_287758_cov_510.490171_149496_150536 or NODE_4_length_266613_cov_517.360375_17037_18656) and NODE_4_length_266613_cov_517.360375_11713_13764 and NODE_4_length_266613_cov_517.360375_15559_16971

3. NADH dehydrogenase (ubiquinone-8 & 3 protons) (periplasm), EC 7.1.1.2, 1.6.5.3
   5 H+ [cytosol] + NADH [cytosol] + Ubiquinone-8 [cytosol] ⇌ NAD [cytosol] + 4 H+ [extracellular space] + Ubiquinol-8 [cytosol]
   Genes: NODE_2_length_567955_cov_523.335866_264376_266148 and (NODE_3_length_287758_cov_510.490171_149496_150536 or NODE_4_length_266613_cov_517.360375_17037_18656) and NODE_4_length_266613_cov_517.360375_11713_13764 and NODE_4_length_266613_cov_517.360375_15559_16971

4. dihydronicotinamide adenine dinucleotide-coenzyme Q reductase, EC 7.1.1.2, 1.6.5.3
   H+ + NADH + Ubiquinone-8 → NAD + Ubiquinol-8  (cytosol)
   Genes: NODE_2_length_567955_cov_523.335866_264376_266148 and (NODE_3_length_287758_cov_510.490171_149496_150536 or NODE_4_length_266613_cov_517.360375_17037_18656) and NODE_4_length_266613_cov_517.360375_11713_13764 and NODE_4_length_266613_cov_517.360375_15559_16971

5. Complex I dehydrogenase, EC 7.1.1.2, 1.6.5.3
   H+ + NADH + Ubiquinone-6 → NAD + Ubiquinol-6  (cytosol)
   Genes: NODE_2_length_567955_cov_523.335866_264376_266148 and (NODE_3_length_287758_cov_510.490171_149496_150536 or NODE_4_length_266613_cov_517.360375_17037_18656) and NODE_4_length_266613_cov_517.360375_11713_13764 and NODE_4_length_266613_cov_517.360375_15559_16971

6. NADH dehydrogenase (menaquinone-7 & 4 protons), EC 7.1.1.2, 1.6.5.3
   5 H+ [cytosol] + NADH [cytosol] + Menaquinone 7 [cytosol] → NAD [cytosol] + 4 H+ [extracellular space] + mql7 [cytosol]
   Genes: NODE_2_length_567955_cov_523.335866_264376_266148 and (NODE_3_length_287758_cov_510.490171_149496_150536 or NODE_4_length_266613_cov_517.360375_17037_18656) and NODE_4_length_266613_cov_517.360375_11713_13764 and NODE_4_length_266613_cov_517.360375_15559_16971

7. NADH dehydrogenase (methylmenaquinone-7 & 4 protons), EC 7.1.1.2, 1.6.5.3
   5 H+ [cytosol] + NADH [cytosol] + methylmenaquinone 7 [cytosol] ⇌ NAD [cytosol] + 4 H+ [extracellular space] + methymenaquinol 7 [cytosol]
   Genes: NODE_2_length_567955_cov_523.335866_264376_266148 and (NODE_3_length_287758_cov_510.490171_149496_150536 or NODE_4_length_266613_cov_517.360375_17037_18656) and NODE_4_length_266613_cov_517.360375_11713_13764 and NODE_4_length_266613_cov_517.360375_15559_16971

8. NADH dehydrogenase (menaquinone-8 & 0 protons), EC 7.1.1.2, 1.6.5.3
   H+ + NADH + Menaquinone 8 → NAD + Menaquinol 8  (cytosol)
   Genes: NODE_2_length_567955_cov_523.335866_264376_266148 and (NODE_3_length_287758_cov_510.490171_149496_150536 or NODE_4_length_266613_cov_517.360375_17037_18656) and NODE_4_length_266613_cov_517.360375_11713_13764 and NODE_4_length_266613_cov_517.360375_15559_16971

9. NADH dehydrogenase (menaquinone-8 & 3 protons) (periplasm), EC 7.1.1.2, 1.6.5.3
   NAD [cytosol] + 3 H+ [extracellular space] + Menaquinol 8 [cytosol] → 4 H+ [cytosol] + NADH [cytosol] + Menaquinone 8 [cytosol]
   Genes: NODE_2_length_567955_cov_523.335866_264376_266148 and (NODE_3_length_287758_cov_510.490171_149496_150536 or NODE_4_length_266613_cov_517.360375_17037_18656) and NODE_4_length_266613_cov_517.360375_11713_13764 and NODE_4_length_266613_cov_517.360375_15559_16971

10. NADH dehydrogenase (menaquinone-8 & 2 protons), EC 7.1.1.2, 1.6.5.3
   3 H+ [cytosol] + NADH [cytosol] + Menaquinone 8 [cytosol] → NAD [cytosol] + 2 H+ [extracellular space] + Menaquinol 8 [cytosol]
   Genes: NODE_2_length_567955_cov_523.335866_264376_266148 and (NODE_3_length_287758_cov_510.490171_149496_150536 or NODE_4_length_266613_cov_517.360375_17037_18656) and NODE_4_length_266613_cov_517.360375_11713_13764 and NODE_4_length_266613_cov_517.360375_15559_16971

11. NADH dehydrogenase (demethylmenaquinone-8 & 3 protons) (periplasm), EC 7.1.1.2, 1.6.5.3
   NAD [cytosol] + 3 H+ [extracellular space] + 2-Demethylmenaquinol 8 [cytosol] → 4 H+ [cytosol] + NADH [cytosol] + 2-Demethylmenaquinone 8 [cytosol]
   Genes: NODE_2_length_567955_cov_523.335866_264376_266148 and (NODE_3_length_287758_cov_510.490171_149496_150536 or NODE_4_length_266613_cov_517.360375_17037_18656) and NODE_4_length_266613_cov_517.360375_11713_13764 and NODE_4_length_266613_cov_517.360375_15559_16971

12. quinone reductase, EC 7.1.1.2, 1.6.5.3
   H+ + NADH + 2-Demethylmenaquinone 8 → NAD + 2-Demethylmenaquinol 8  (cytosol)
   Genes: NODE_2_length_567955_cov_523.335866_264376_266148 and (NODE_3_length_287758_cov_510.490171_149496_150536 or NODE_4_length_266613_cov_517.360375_17037_18656) and NODE_4_length_266613_cov_517.360375_11713_13764 and NODE_4_length_266613_cov_517.360375_15559_16971

13. NADH dehydrogenase (demethylmenaquinone-8 & 2.8 protons), EC 7.1.1.2, 1.6.5.3
   3.8 H+ [cytosol] + NADH [cytosol] + 2-Demethylmenaquinone 8 [cytosol] → NAD [cytosol] + 2.8 H+ [extracellular space] + 2-Demethylmenaquinol 8 [cytosol]
   Genes: NODE_2_length_567955_cov_523.335866_264376_266148 and (NODE_3_length_287758_cov_510.490171_149496_150536 or NODE_4_length_266613_cov_517.360375_17037_18656) and NODE_4_length_266613_cov_517.360375_11713_13764 and NODE_4_length_266613_cov_517.360375_15559_16971